Exopolysaccharide biosynthesis - Geobacillus sp. C56-T3
KEGG pathway gct00543
Organism: Geobacillus sp. C56-T3 (Prokaryotes > Bacteria > Bacilli > Geobacillus)
Derived from the reference map by orthology, which does not show that the pathway is active here.
Class: Metabolism > Glycan biosynthesis and metabolism

Extracellular polysaccharides or exopolysaccharides (EPS) are diverse macromolecules synthesized by microorganisms and secreted into the surrounding environment. Major parts of biofilms for bacterial communities are formed by exopolysaccharides, such as colonic acid, alginate, Psl polysaccharide, poly-N-acetyl-glucosamine and vibrio polysaccharide. Other examples of EPSs include amylovoran and stewartan in plant-pathogenic bacteria, as well as industrially used xanthan.

Genes:
- GC56T3_3180: Glycosyl transferase, family 4, conserved region [K02851; EC 2.7.8.33, 2.7.8.35]
- GC56T3_0410: glycosyl transferase group 1 [K20999]
- GC56T3_0084: serine O-acetyltransferase [K00640; EC 2.3.1.30]
